One subsystem of cleanWorkspace (franciscozorrilla/Chalmers-iGEM2018), a genome-scale metabolic model of an organism or community that the file does not name: 4 reactions.

reaction | equation | compartment | EC | gene rule | PMID
HMR_8662 | CoA + GTP + itaconate <-> GDP + itaconyl-CoA + phosphate | system | 6.2.1.5 | - | -
HMR_8663 | ADP + itaconyl-CoA + phosphate <-> ATP + CoA + itaconate | system | 6.2.1.5 | - | -
HMR_8667 | ADP + mesaconyl-CoA + phosphate <-> ATP + CoA + mesaconate | system | 6.2.1.5 | - | -
HMR_8668 | CoA + GTP + mesaconate <-> GDP + mesaconyl-CoA + phosphate | system | 6.2.1.5 | - | -

Subsystem: C5-branched dibasic acid metabolism